Primary bile acid biosynthesis in Bacillus thuringiensis HD-771
Subsystem of Path2Models BMID000000142203, a genome-scale metabolic model of Bacillus thuringiensis HD-771. It holds 2 reactions and 1 gene.
The model assigns no subsystems; reactions are grouped by the KEGG pathway of their KEGG reaction, so a group may be only a fragment of its pathway. Arrows are two-way because the pipeline did not curate directions.

reaction | equation | compartment | EC | gene rule | PMID
MNXR5927_i: Glycocholate amidohydrolase | glycocholate + H2O <=> glycine + cholate | intracellular | 3.5.1.24 | BTG_15890 | -
MNXR35763_i: Taurocholate amidohydrolase | H2O + Taurocholate <=> taurine + cholate | intracellular | 3.5.1.24 | BTG_15890 | -